gluconeogenesis III in an organism or community that the file does not name
Subsystem of filtered-Reactions.tbl (DriesClose/Validation-PaRMMoSaHN), a genome-scale metabolic model of an organism or community that the file does not name. It holds 18 reactions and 11 genes.

reaction | equation | compartment | EC | gene rule | PMID
2-phospho-D-glycerate hydro-lyase (phosphoenolpyruvate-forming) | 2-Phospho-D-glycerate <=> H2O + Phosphoenolpyruvate | cytosol | 4.2.1.11 | NOEMGP_00515 | -
D-Fructose-1,6-bisphosphate 1-phosphohydrolase | H2O + D-fructose-1,6-bisphosphate => Phosphate + D-fructose-6-phosphate | cytosol | 3.1.3.11 | NOEMGP_01475 or NOEMGP_08360 | -
D-glucose-6-phosphate aldose-ketose-isomerase | D-glucose-6-phosphate <=> D-fructose-6-phosphate | cytosol | 5.3.1.9 | NOEMGP_13320 | -
beta-D-Glucose 6-phosphate ketol-isomerase | beta-D-Glucose 6-phosphate <=> D-fructose-6-phosphate | cytosol | 5.3.1.9 | NOEMGP_13320 | -
D-fructose-1,6-bisphosphate D-glyceraldehyde-3-phosphate-lyase (glycerone-phosphate-forming) | D-fructose-1,6-bisphosphate <=> Glycerone-phosphate + Glyceraldehyde3-phosphate | cytosol | 4.1.2.13, 4.1.2.7 | NOEMGP_08645 or NOEMGP_14735 | -
D-glyceraldehyde-3-phosphate aldose-ketose-isomerase | Glyceraldehyde3-phosphate <=> Glycerone-phosphate | cytosol | 5.3.1.1 | NOEMGP_21560 | -
Sedoheptulose 1,7-bisphosphate D-glyceraldehyde-3-phosphate-lyase | Sedoheptulose 1,7-bisphosphate <=> Glycerone-phosphate + D-Erythrose4-phosphate | cytosol | 4.1.2.13, 4.1.2.7 | NOEMGP_08645 or NOEMGP_14735 | -
D-Fructose 1-phosphate D-glyceraldehyde-3-phosphate-lyase | D-fructose-1-phosphate <=> Glycerone-phosphate + D-Glyceraldehyde | cytosol | 4.1.2.13, 4.1.2.7 | NOEMGP_08645 or NOEMGP_14735 | -
beta-D-fructose-1,6-bisphosphate D-glyceraldehyde-3-phosphate-lyase (glycerone-phosphate-forming) | 1,6-di-O-phosphonato-beta-D-fructofuranose <=> Glycerone-phosphate + Glyceraldehyde3-phosphate | cytosol | 4.1.2.13, 4.1.2.7 | NOEMGP_08645 or NOEMGP_14735 | -
D-Glyceraldehyde-3-phosphate:NAD+ oxidoreductase(phosphorylating) | Phosphate + NAD + Glyceraldehyde3-phosphate <=> H+ + NADH + 1,3-Bisphospho-D-glycerate | cytosol | 1.2.1.12 | NOEMGP_21550 | -
ATP:3-phospho-D-glycerate 1-phosphotransferase | ATP + 3-Phosphoglycerate <=> ADP + 1,3-Bisphospho-D-glycerate | cytosol | 2.7.2.3 | NOEMGP_21555 | -
2,3-bisphospho-D-glycerate 2-phosphohydrolase | H2O + DPG => 2 H+ + Phosphate + 3-Phosphoglycerate | cytosol | 5.4.2.11, 3.1.3.13 | NOEMGP_02000 | -
2-Phospho-D-glycerate 2,3-phosphomutase | 2-Phospho-D-glycerate <=> 3-Phosphoglycerate | cytosol | 5.4.2.12 | NOEMGP_02000 or NOEMGP_21575 | -
alpha-D-Glucose 6-phosphate ketol-isomerase | D-glucose-6-phosphate <=> beta-D-Glucose 6-phosphate | cytosol | 5.3.1.9 | NOEMGP_13320 | -
3-Phospho-D-erythronate hydro-lyase | 3-Phospho-D-erythronate <=> H2O + Phosphoenol-4-deoxy-3-tetrulosonate | cytosol | 4.2.1.11 | NOEMGP_00515 | -
alpha-D-Glucose 6-phosphate ketol-isomerase | 6-O-phosphonato-alpha-D-glucopyranose <=> 6-O-phosphonato-beta-D-fructofuranose | cytosol | 5.3.1.9 | NOEMGP_13320 | -
beta-D-Fructose 1,6-bisphosphate 1-phosphohydrolase | H2O + 1,6-di-O-phosphonato-beta-D-fructofuranose => Phosphate + 6-O-phosphonato-beta-D-fructofuranose | cytosol | 3.1.3.11 | NOEMGP_01475 or NOEMGP_08360 | -
Fructose-bisphosphatase | H2O + 1,6-di-O-phosphonato-beta-D-fructofuranose => Phosphate + D-fructose-6-phosphate | cytosol | 3.1.3.11 | NOEMGP_01475 or NOEMGP_08360 | -

Genes: NOEMGP_00515, NOEMGP_01475, NOEMGP_08360, NOEMGP_13320, NOEMGP_21560, NOEMGP_21550, NOEMGP_08645, NOEMGP_14735, NOEMGP_21555, NOEMGP_02000, NOEMGP_21575